One subsystem of Path2Models BMID000000141483, a genome-scale metabolic model of Streptococcus pyogenes serotype M12 (strain MGAS2096): 15 reactions and 18 genes.
The model assigns no subsystems; reactions are grouped by the KEGG pathway of their KEGG reaction, so a group may be only a fragment of its pathway. Arrows are two-way because the pipeline did not curate directions.

1. L-Valine:2-oxoglutarate aminotransferase, EC 2.6.1.42, 2.6.1.6
   3-methyl-2-oxobutanoate + L-glutamate <=> L-valine zwitterion + 2-oxoglutarate  (intracellular)
   Genes: MGAS2096_Spy0785 or MGAS2096_Spy1540 or MetaCyc_GH2N_838_MONOMER

2. ATP:dephospho-CoA 3'-phosphotransferase, EC 2.7.1.24
   H(+) + CoA + ADP <=> ATP + 3'-dephospho-CoA(2-)  (intracellular)
   Genes: MGAS2096_Spy0428 or MetaCyc_GH2N_480_MONOMER

3. ATP:pantetheine-4'-phosphate adenylyltransferase, EC 2.7.7.3
   H(+) + ATP + D-pantetheine 4'-phosphate <=> diphosphate(3-) + 3'-dephospho-CoA(2-)  (intracellular)
   Genes: MGAS2096_Spy1286 or MetaCyc_GH2N_1342_MONOMER

4. Dephospho-CoA nucleotidohydrolase, EC 3.6.1.9
   H2O + 3'-dephospho-CoA(2-) <=> 2 H(+) + AMP + D-pantetheine 4'-phosphate  (intracellular)
   Genes: MGAS2096_Spy1286

5. ATP:pantothenate 4'-phosphotransferase, EC 2.7.1.33, 2.7.1.34
   H(+) + D-pantetheine 4'-phosphate + ADP <=> pantetheine + ATP  (intracellular)
   Genes: MGAS2096_Spy1004

6. N-[(R)-4'-Phosphopantothenoyl]-L-cysteine carboxy-lyase, EC 4.1.1.36
   H(+) + N-[(R)-4-phosphonatopantothenoyl]-L-cysteinate <=> CO(2) + D-pantetheine 4'-phosphate  (intracellular)
   Genes: MGAS2096_Spy0995 or MetaCyc_GH2N_1051_MONOMER

7. [Acyl-carrier-protein] 4'-pantetheine-phosphohydrolase, EC 3.1.4.14
   H2O + holo-[acyl-carrier protein] <=> apo-[acyl-carrier protein] + D-pantetheine 4'-phosphate  (intracellular)

8. CoA:apo-[acyl-carrier-protein] pantetheinephosphotransferase, EC 2.7.8.-, 2.7.8.7
   CoA + apo-[acyl-carrier protein] <=> adenosine 3',5'-bisphosphate + holo-[acyl-carrier protein]  (intracellular)
   Genes: MGAS2096_Spy1560 or MetaCyc_GH2N_1629_MONOMER

9. (R)-4'-Phosphopantothenate:L-cysteine ligase, EC 6.3.2.5
   H(+) + diphosphate(3-) + AMP + N-[(R)-4-phosphonatopantothenoyl]-L-cysteinate <=> ATP + (R)-4'-phosphopantothenate + L-cysteine zwitterion  (intracellular)
   Genes: MGAS2096_Spy0994

10. (R)-4'-Phosphopantothenate:L-cysteine ligase, EC 6.3.2.5
   (R)-4'-phosphopantothenate + L-cysteine zwitterion + CTP(3-) <=> H(+) + diphosphate(3-) + CMP + N-[(R)-4-phosphonatopantothenoyl]-L-cysteinate  (intracellular)
   Genes: MGAS2096_Spy0994 or MetaCyc_GH2N_1050_MONOMER

11. ATP:pantothenate 4'-phosphotransferase, EC 2.7.1.33
   H(+) + N-[(R)-4-phosphonatopantothenoyl]-L-cysteinate + ADP <=> ATP + N-[(R)-pantothenoyl]-L-cysteinate  (intracellular)
   Genes: MGAS2096_Spy1004

12. (R)-Pantoate:beta-alanine ligase (AMP-forming), EC 6.3.2.1
   H(+) + diphosphate(3-) + AMP + (R)-pantothenate <=> beta-alanine zwitterion + ATP + (R)-pantoate  (intracellular)
   Genes: MetaCyc_GH2N_736_MONOMER

13. (R)-Pantoate:NADP+ 2-oxidoreductase, EC 1.1.1.169
   H(+) + NADPH + 2-dehydropantoate <=> NADP(+) + (R)-pantoate  (intracellular)
   Genes: MGAS2096_Spy0729 or MetaCyc_GH2N_782_MONOMER

14. ATP:pantothenate 4'-phosphotransferase, EC 2.7.1.33
   H(+) + (R)-4'-phosphopantothenate + ADP <=> ATP + (R)-pantothenate  (intracellular)
   Genes: MGAS2096_Spy1004 or MetaCyc_GH2N_1060_MONOMER

15. 5,10-Methylenetetrahydrofolate:3-methyl-2-oxobutanoate hydroxymethyltransferase, EC 2.1.2.11
   (6R)-5,10-methylenetetrahydrofolate + H2O + 3-methyl-2-oxobutanoate <=> (6S)-5,6,7,8-tetrahydrofolate + 2-dehydropantoate  (intracellular)

Genes: MGAS2096_Spy0785, MGAS2096_Spy1540, MetaCyc_GH2N_838_MONOMER, MGAS2096_Spy0428, MetaCyc_GH2N_480_MONOMER, MGAS2096_Spy1560, MetaCyc_GH2N_1629_MONOMER, MGAS2096_Spy1004, MGAS2096_Spy0995, MetaCyc_GH2N_1051_MONOMER, MGAS2096_Spy0994, MetaCyc_GH2N_1050_MONOMER, MetaCyc_GH2N_1060_MONOMER, MGAS2096_Spy0729, MetaCyc_GH2N_782_MONOMER, MGAS2096_Spy1286, MetaCyc_GH2N_1342_MONOMER, MetaCyc_GH2N_736_MONOMER

Subsystem: Pantothenate and CoA biosynthesis